Cardiolipin Biosynthesis CL(18:1(9Z)/22:6(4Z,7Z,10Z,13Z,16Z,19Z)/18:1(9Z)/16:1(9Z)) (SMP0655363)

Organism: Rattus norvegicus
Category: Metabolite Pathway / Metabolic
Propagated by homology from SMP02162

Summary:
Cardiolipin (CL) is an important component of the inner mitochondrial membrane where it constitutes about 20% of the total lipid composition. It is essential for the optimal function of numerous enzymes that are involved in mitochondrial energy metabolism (Wikipedia). Cardiolipin biosynthesis occurs mainly in the mitochondria, but there also exists an alternative synthesis route for CDP-diacylglycerol that takes place in the endoplasmic reticulum. This second route may supplement this pathway. All membrane-localized enzymes are coloured dark green in the image. First, dihydroxyacetone phosphate (or glycerone phosphate) from glycolysis is used by the cytosolic enzyme glycerol-3-phosphate dehydrogenase [NAD(+)] to synthesize sn-glycerol 3-phosphate. Second, the mitochondrial outer membrane enzyme glycerol-3-phosphate acyltransferase esterifies an acyl-group to the sn-1 position of sn-glycerol 3-phosphate to form 1-acyl-sn-glycerol 3-phosphate (lysophosphatidic acid or LPA). Third, the enzyme 1-acyl-sn-glycerol-3-phosphate acyltransferase converts LPA into phosphatidic acid (PA or 1,2-diacyl-sn-glycerol 3-phosphate) by esterifying an acyl-group to the sn-2 position of the glycerol backbone. PA is then transferred to the inner mitochondrial membrane to continue cardiolipin synthesis. Fourth, magnesium-dependent phosphatidate cytidylyltransferase catalyzes the conversion of PA into CDP-diacylglycerol. Fifth, CDP-diacylglycerol--glycerol-3-phosphate 3-phosphatidyltransferase synthesizes phosphatidylglycerophosphate (PGP). Sixth, phosphatidylglycerophosphatase and protein-tyrosine phosphatase dephosphorylates PGP to form phosphatidylglycerol (PG). Last, cardiolipin synthase catalyzes the synthesis of cardiolipin by transferring a phosphatidyl group from a second CDP-diacylglycerol to PG. It requires a divalent metal cation cofactor.

References:
PMID 15057822, PMID 22673903, PMID 15489334, PMID 15632090